AGORA2 Alloscardovia omnicolens DSM 21503: Pentose and glucuronate interconversions
Organism: Alloscardovia omnicolens DSM 21503
3 reactions and 3 genes.

reaction | equation | compartment | EC | gene rule | PMID
ARAI: L-arabinose isomerase | L-arabinose <=> L-Ribulose | cytosol | 5.3.1.4 | araA [G464_RS0105365] | -
RBP4E: L-ribulose-phosphate 4-epimerase | L-Ribulose 5-phosphate <=> D-xylulose 5-phosphate(2-) | cytosol | 5.1.3.4 | G464_RS0105360 | -
XYLI1: xylose isomerase | aldehydo-D-xylose <=> D-xylulose | cytosol | 5.3.1.5 | xylA [G464_RS0100645] | -